Pseudomonas_aeruginosa_T63266_SEED_model (liaochen1988/Source_code_for_Pseudomonas_Metabolomics_Paper): Geraniol degradation
Organism: Pseudomonas aeruginosa
4 reactions and 6 genes.
The model file names no subsystems; reactions are grouped by the subsystem or pathway that their identifiers have in BiGG, VMH, KEGG or MetaCyc, so a group may be only a fragment of its pathway.

- H2O + NAD + Geranial ⇌ NADH + 2 H+ + Geranic acid in the cytosol_0. rxn07875 (EC 1.2.1.-, 1.2.1.86), encoded by fig|287.6635.peg.1888.
- H2O + NAD + (R)-(+)-Citronellal ⇌ NADH + 2 H+ + Citronellate in the cytosol_0. rxn07876 (EC 1.2.1.-), encoded by fig|287.6635.peg.1888.
- H2O + NAD + (S)-(-)-Citronellal ⇌ NADH + 2 H+ + Citronellate in the cytosol_0. rxn07885 (EC 1.2.1.-), encoded by fig|287.6635.peg.1888.
- NAD + 3-Hydroxy-5-methylhex-4-enoyl-CoA ⇌ NADH + H+ + 5-Methyl-3-oxo-4-hexenoyl-CoA in the cytosol_0. 3-hydroxy-5-methylhex-4-enoyl-CoA:NAD+ oxidoreductase (EC 1.1.1.35), encoded by fig|287.6635.peg.5729 or fig|287.6635.peg.1996 or fig|287.6635.peg.3528 or fig|287.6635.peg.2615 or fig|287.6635.peg.3642.